1307442.5 (emmamglass/PATHGENN): Fluorobenzoate degradation
Organism: Fusobacterium hwasookii ChDC F174
3 reactions and 2 genes.
The model file names no subsystems; reactions are grouped by the subsystem or pathway that their identifiers have in BiGG, VMH, KEGG or MetaCyc, so a group may be only a fragment of its pathway.
The model names genes by KEGG entries, such as rer:RER_54220. These are probably homologs, not this organism's own genes.

- 4-Fluoromuconolactone => 3-Fluoro-cis,cis-muconate + H+ in the cytosol. 4-fluoromuconolactone lyase (decyclizing) (EC 5.5.1.1), encoded by rer:RER_54220.
- 5-Fluoromuconolactone + H2O <=> F- + 2 H+ + Maleylacetate in the cytosol. 5-fluoromuconolactone lactonohydrolase (EC 3.1.1.45), encoded by llu:AKJ09_01258.
- H2O + 4-Fluoromuconolactone <=> 2 H+ + F- + Maleylacetate in the cytosol. 4-fluoromuconolactone lactonohydrolase (EC 3.1.1.45), encoded by llu:AKJ09_01258.